SRR9274882.asm1 (Gibbons-Lab/2021_microbiome_course_data): Inorganic Ion Transport and Metabolism
Organism: an organism or community that the file does not name
46 reactions and 44 genes.
The model file names no subsystems; reactions are grouped by the subsystem or pathway that their identifiers have in BiGG, VMH, KEGG or MetaCyc, so a group may be only a fragment of its pathway.

- Calcium [cytosol] + Sodium [periplasm] <-> Calcium [periplasm] + Sodium [cytosol]. Calcium / sodium antiporter (1:1), no gene assigned. Rhea 29255, 29256; MetaNetX MNXR96460.
- ATP [cytosol] + Copper [cytosol] + H2O [cytosol] -> ADP [cytosol] + Copper [periplasm] + H+ [cytosol] + Phosphate [cytosol]. Copper (Cu+2) ABC transporter (periplasm) (EC 3.6.3.4), encoded by k141_40_64 or k141_47_27. Rhea 10376, 10377; MetaNetX MNXR96950.
- ATP [cytosol] + Fe2+ [periplasm] + H2O [cytosol] -> ADP [cytosol] + Fe2+ [cytosol] + H+ [cytosol] + Phosphate [cytosol]. Iron (II) transport via ABC system (periplasm), encoded by k141_84_54 or (k141_42_200 and k141_42_201). MetaNetX MNXR99504.
- Fe2+ [periplasm] + H+ [periplasm] -> Fe2+ [cytosol] + H+ [cytosol]. Iron (II) transport in via proton symport (periplasm), encoded by k141_20_7. Rhea 29579, 29580; MetaNetX MNXR99501.
- ATP [cytosol] + Fe(III)dicitrate [periplasm] + H2O [cytosol] -> ADP [cytosol] + 2 Citrate [cytosol] + Iron (Fe3+) [cytosol] + H+ [cytosol] + Phosphate [cytosol]. Iron transport from ferric-dicitrate via ABC system (periplasm), encoded by k141_42_102 or k141_84_31. MetaNetX MNXR99508.
- ATP [cytosol] + Fe-enterobactin [periplasm] + H2O [cytosol] -> ADP [cytosol] + Fe-enterobactin [cytosol] + H+ [cytosol] + Phosphate [cytosol]. Fe-enterobactin transport via ABC system (periplasm) (EC 3.6.3.34), no gene assigned. MetaNetX MNXR99546.
- Flavin adenine dinucleotide reduced + 2 Fe-enterobactin -> 2 Enterochelin + Flavin adenine dinucleotide oxidized + 2 Fe2+ + 2 H+ in the cytosol. Fe-enterobactin reduction (Fe(III)-unloading), no gene assigned. MetaNetX MNXR99543.
- Enterochelin [periplasm] + H+ [periplasm] -> Enterochelin [extracellular space] + H+ [cytosol]. Enterochelin transport (secretion periplasm), no gene assigned. MetaNetX MNXR99548.
- 4 Fe2+ + 4 H+ + O2 -> 4 Iron (Fe3+) + 2 H2O in the periplasm. Ferroxidase (EC 1.16.3.1), no gene assigned. Rhea 11148, 11149; KEGG R00078; MetaNetX MNXR99561.
- ATP [cytosol] + Iron (Fe3+) [periplasm] + H2O [cytosol] -> ADP [cytosol] + Iron (Fe3+) [cytosol] + H+ [cytosol] + Phosphate [cytosol]. Iron (III) transport via ABC system (periplasm to cytoplasm) (EC 3.6.3.30), encoded by k141_44_233 or (k141_104_145 and k141_44_233). Rhea 12332, 12333; MetaNetX MNXR99525.
- ATP [cytosol] + H2O [cytosol] + Mercury charged 2 [cytosol] -> ADP [cytosol] + H+ [cytosol] + Mercury charged 2 [periplasm] + Phosphate [cytosol]. Mercury (Hg+2) ABC transporter (periplasm), encoded by k141_40_64 or k141_47_27. MetaNetX MNXR100623.
- ATP [cytosol] + H2O [cytosol] + Magnesium [periplasm] -> ADP [cytosol] + H+ [cytosol] + Magnesium [cytosol] + Phosphate [cytosol]. Magnesium (Mg+2) ABC transporter (ubtake, periplasm) (EC 3.6.3.2), encoded by k141_101_41 or k141_44_162. Rhea 10260, 10261; MetaNetX MNXR101505.
- 2 H+ [periplasm] + Sodium [cytosol] -> 2 H+ [cytosol] + Sodium [periplasm]. Sodium proton antiporter (H:NA is 2) (periplasm), encoded by k141_84_79. Rhea 29251, 29252; MetaNetX MNXR101915.
- H+ [periplasm] + Sodium [cytosol] -> H+ [cytosol] + Sodium [periplasm]. Sodium transport out via proton antiport (cytoplasm to periplasm), encoded by k141_101_45 or k141_40_130. Rhea 29419, 29420; MetaNetX MNXR101803.
- Ammonium [periplasm] <-> Ammonium [cytosol]. Ammonia reversible transport (periplasm), encoded by k141_40_131 (can also be spontaneous). Rhea 28747, 28748; MetaNetX MNXR101950.
- O2 [periplasm] <-> O2 [cytosol]. O2 transport via diffusion (periplasm), spontaneous (no gene). MetaNetX MNXR102090.
- ATP [cytosol] + H2O [cytosol] + Phosphate [periplasm] -> ADP [cytosol] + H+ [cytosol] + 2 Phosphate [cytosol]. Phosphate transport via ABC system (uptake, periplasm) (EC 3.6.3.27), encoded by (k141_93_130 and k141_93_132) or (k141_93_130 and k141_93_131 and k141_93_132) or (k141_93_129 and k141_93_130 and k141_93_131 and k141_93_132). Rhea 24440, 24441; MetaNetX MNXR102870.
- ATP [cytosol] + H2O [cytosol] + Salmochelin-S4-Fe-III [periplasm] -> ADP [cytosol] + H+ [cytosol] + Phosphate [cytosol] + Salmochelin-S4-Fe-III [cytosol]. Salmochelin S4 Fe III transport via ABC system periplasm, no gene assigned. MetaNetX MNXR104256.
- Flavin adenine dinucleotide reduced + 2 Salmochelin-S4-Fe-III -> Flavin adenine dinucleotide oxidized + 2 Fe2+ + 4 H+ + 2 Salmochelin-S4 in the cytosol. Salmochelin S4 Fe III reduction Fe III unloading, no gene assigned. MetaNetX MNXR104253.
- H+ [periplasm] + Salmochelin-S4 [periplasm] -> H+ [cytosol] + Salmochelin-S4 [extracellular space]. Salmochelin S4 transport secretion periplasm, no gene assigned. MetaNetX MNXR104261.
- Selenite [extracellular space] <-> Selenite [cytosol]. Selenite transport via diffusion, cytosol, no gene assigned. Rhea 34891, 34892; MetaNetX MNXR104325.
- ATP [cytosol] + H2O [cytosol] + Selenate [periplasm] -> ADP [cytosol] + H+ [cytosol] + Phosphate [cytosol] + Selenate [cytosol]. Selenatenate transport via ABC system (periplasm), encoded by k141_104_89 or k141_42_74 or k141_44_233 or (k141_44_233 and k141_85_15).
- Selenate [extracellular space] <-> Selenate [cytosol]. SELt, no gene assigned.
- 2 H+ [periplasm] + Selenate [periplasm] -> 2 H+ [cytosol] + Selenate [cytosol]. Selenate transport via proton symport (periplasm), encoded by k141_104_89. MetaNetX MNXR104328.
- ATP [cytosol] + H2O [cytosol] + Selenite [periplasm] -> ADP [cytosol] + H+ [cytosol] + Phosphate [cytosol] + Selenite [cytosol]. Selenite ABC transporter (periplasm), encoded by k141_104_89.
- H+ [periplasm] + Selenite [periplasm] -> H+ [cytosol] + Selenite [cytosol]. Selenite transport via proton symport (periplasm), encoded by k141_104_89. MetaNetX MNXR104445.
- ATP [cytosol] + H2O [cytosol] + Sulfate [periplasm] -> ADP [cytosol] + H+ [cytosol] + Phosphate [cytosol] + Sulfate [cytosol]. Sulfate transport via ABC system (periplasm) (EC 3.6.3.25), encoded by k141_101_3 or k141_104_145 or k141_104_89 or k141_62_2 or k141_85_54 or k141_93_40 or (k141_44_233 and k141_85_15). Rhea 10192, 10193; MetaNetX MNXR104655.
- ATP [cytosol] + H2O [cytosol] + Thiosulfate [periplasm] -> ADP [cytosol] + H+ [cytosol] + Phosphate [cytosol] + Thiosulfate [cytosol]. Thiosulfate transport via ABC system (periplasm) (EC 3.6.3.25), encoded by k141_104_145 or k141_104_89 or k141_62_2 or k141_85_54 or k141_93_40 or (k141_44_233 and k141_85_15). Rhea 29871, 29872; MetaNetX MNXR104964.
- ATP [cytosol] + Cadmium [cytosol] + H2O [cytosol] -> ADP [cytosol] + Cadmium [periplasm] + H+ [cytosol] + Phosphate [cytosol]. Cadmium (Cd+2) ABC transporter (periplasm) (EC 3.6.3.3, 3.6.3.46), encoded by k141_40_64 or k141_47_27. Rhea 12132, 12133; MetaNetX MNXR96495.
- Cadmium [periplasm] -> Cadmium [cytosol]. Cadmium (+2) transport in via permease (no H+), no gene assigned. Rhea 28707, 28708; MetaNetX MNXR96499.
- Cadmium [cytosol] + H+ [periplasm] -> Cadmium [periplasm] + H+ [cytosol]. Cadmium (Cd+2) transport out via proton antiport (periplasm), encoded by k141_44_225. Rhea 28739, 28740; MetaNetX MNXR96497.
- 2 Chloride [cytosol] + H+ [periplasm] -> 2 Chloride [periplasm] + H+ [cytosol]. Chloride transport out via proton antiport (2:1) (periplasm), encoded by k141_101_26 or k141_40_75. Rhea 29567, 29568; MetaNetX MNXR96796.
- Chloride [periplasm] -> Chloride [cytosol]. Chloride ion transport in via diffusion (periplasm), encoded by k141_40_75.
- ATP [cytosol] + Co2+ [cytosol] + H2O [cytosol] -> ADP [cytosol] + Co2+ [periplasm] + H+ [cytosol] + Phosphate [cytosol]. Cobalt (Co+2) ABC transporter (periplasm), encoded by k141_40_64 or k141_47_27 or (k141_44_4 and k141_93_64). Rhea 32779, 32780; MetaNetX MNXR96819.
- ATP [cytosol] + Co2+ [periplasm] + H2O [cytosol] -> ADP [cytosol] + Co2+ [cytosol] + H+ [cytosol] + Phosphate [cytosol]. Cobalt II transport via ABC system periplasm I, encoded by k141_84_69 or (k141_44_4 and k141_93_64). Rhea 32779, 32780; MetaNetX MNXR96862.
- Co2+ [cytosol] + H+ [periplasm] -> Co2+ [periplasm] + H+ [cytosol]. Cobalt (Co+2) transport out via proton antiport (periplasm), encoded by k141_44_225. MetaNetX MNXR96820.
- H+ [periplasm] + Potassium [periplasm] -> H+ [cytosol] + Potassium [cytosol]. Potassium transport in via proton symport (periplasm), encoded by k141_44_9 or k141_85_51. Rhea 28490, 28491; MetaNetX MNXR100951.
- H+ [periplasm] + Potassium [cytosol] -> H+ [cytosol] + Potassium [periplasm]. Potassium transport out via proton antiport (periplasm), encoded by k141_40_130. Rhea 29467, 29468; MetaNetX MNXR100939.
- H+ [periplasm] + Manganese [cytosol] -> H+ [cytosol] + Manganese [periplasm]. Manganese (Mn+2) transport out via proton antiport (periplasm), encoded by k141_44_225. MetaNetX MNXR101669.
- ATP [cytosol] + H2O [cytosol] + Manganese [periplasm] -> ADP [cytosol] + H+ [cytosol] + Manganese [cytosol] + Phosphate [cytosol]. Manganese Mn2 transport via ABC system periplasm (EC 3.6.3.35), encoded by k141_42_200 or k141_93_64 or (k141_42_200 and k141_42_201). Rhea 17365, 17366; MetaNetX MNXR101680.
- ATP [cytosol] + H2O [cytosol] + Nickel [cytosol] -> ADP [cytosol] + H+ [cytosol] + Nickel [periplasm] + Phosphate [cytosol]. Nickle (Ni+2) ABC transporter (periplasm) (EC 3.6.3.24), encoded by k141_104_70 or k141_40_64 or k141_47_27. Rhea 15557, 15558; MetaNetX MNXR101955.
- ATP [cytosol] + H2O [cytosol] + Nickel [periplasm] -> ADP [cytosol] + H+ [cytosol] + Nickel [cytosol] + Phosphate [cytosol]. Nickel transport via ABC system (uptake, periplasm) (EC 3.6.3.24), encoded by k141_104_73 or k141_44_162 or k141_44_171 or k141_84_69 or (k141_44_4 and k141_93_64) or (k141_42_102 and k141_44_169 and k141_44_203) or (k141_42_119 and k141_44_169 and k141_44_170) or (k141_42_119 and k141_44_169 and k141_44_203) or (k141_104_70 and k141_104_73 and k141_104_74 and k141_44_169). Rhea 15557, 15558; MetaNetX MNXR101959.
- H+ [periplasm] + Nickel [cytosol] -> H+ [cytosol] + Nickel [periplasm]. Nickle (Ni+2) transport out via proton antiport (periplasm), encoded by k141_44_225. MetaNetX MNXR101956.
- ATP [cytosol] + H2O [cytosol] + Zinc [cytosol] -> ADP [cytosol] + H+ [cytosol] + Phosphate [cytosol] + Zinc [periplasm]. Zinc (Zn+2) ABC transporter, efflux (periplasm) (EC 3.6.3.5), encoded by k141_40_64 or k141_47_27. Rhea 20621, 20622; MetaNetX MNXR105277.
- ATP [cytosol] + H2O [cytosol] + Zinc [periplasm] -> ADP [cytosol] + H+ [cytosol] + Phosphate [cytosol] + Zinc [cytosol]. Zinc (Zn+2) transport via ABC system (periplasm) (EC 3.6.3.5), encoded by k141_42_200 or k141_42_59. Rhea 29795, 29796; MetaNetX MNXR105281.
- H+ [periplasm] + Zinc [cytosol] -> H+ [cytosol] + Zinc [periplasm]. Zinc (Zn+2) transport out via proton antiport (periplasm), encoded by k141_44_225. Rhea 28839, 28840; MetaNetX MNXR105278.

Genes: k141_40_64, k141_47_27, k141_44_225, k141_101_26, k141_40_75, k141_44_4, k141_93_64, k141_84_69, k141_84_54, k141_42_200, k141_42_201, k141_20_7, k141_42_102, k141_84_31, k141_44_233, k141_104_145, k141_44_9, k141_85_51, k141_40_130, k141_101_41, k141_44_162, k141_84_79, k141_101_45, k141_40_131, k141_104_70, k141_104_73, k141_44_171, k141_44_169, k141_44_203, k141_42_119, k141_44_170, k141_104_74, k141_93_130, k141_93_132, k141_93_131, k141_93_129, k141_104_89, k141_42_74, k141_85_15, k141_101_3, k141_62_2, k141_85_54, k141_93_40, k141_42_59